One subsystem of SRR9275023.asm1 (Gibbons-Lab/2021_microbiome_course_data), a genome-scale metabolic model of an organism or community that the file does not name: 8 reactions and 1 gene.
The model file names no subsystems; reactions are grouped by the subsystem or pathway that their identifiers have in BiGG, VMH, KEGG or MetaCyc, so a group may be only a fragment of its pathway.

reaction | equation | compartment | EC | gene rule | PMID
NADH hydratase | H2O + Nicotinamide adenine dinucleotide - reduced => (R)-NADHX | cytosol | - | k141_55_65 (can also be spontaneous) | -
NADHX epimerase | Adenosine 5'-(3-{5-[(2S)-5-carbamoyl-2-hydroxy-3,4-dihydropyridin-1-yl]-5-deoxy-?-D-ribofuranosyl} dihydrogen diphosphate) <=> (R)-NADHX | cytosol | - | - | -
NADH hydratase | H2O + Nicotinamide adenine dinucleotide - reduced => Adenosine 5'-(3-{5-[(2S)-5-carbamoyl-2-hydroxy-3,4-dihydropyridin-1-yl]-5-deoxy-?-D-ribofuranosyl} dihydrogen diphosphate) | cytosol | - | k141_55_65 (can also be spontaneous) | -
NADHX dehydratase | ADP + Adenosine 5'-(3-{5-[(2S)-5-carbamoyl-2-hydroxy-3,4-dihydropyridin-1-yl]-5-deoxy-?-D-ribofuranosyl} dihydrogen diphosphate) => AMP + H+ + Nicotinamide adenine dinucleotide - reduced + Phosphate | cytosol | - | - | -
NADPH hydratase | H2O + Nicotinamide adenine dinucleotide phosphate - reduced => (R)-NADPHX | cytosol | - | k141_55_65 (can also be spontaneous) | -
NADPHX epimerase | (R)-NADPHX <=> (S)-NADPHX | cytosol | - | - | -
NADPHX dehydratase | ADP + (S)-NADPHX => AMP + H+ + Nicotinamide adenine dinucleotide phosphate - reduced + Phosphate | cytosol | - | - | -
NADPH hydratase | H2O + Nicotinamide adenine dinucleotide phosphate - reduced => (S)-NADPHX | cytosol | - | k141_55_65 (can also be spontaneous) | -

Subsystem: Metabolite Repair